Threonine and Lysine Metabolism in Saccharomyces cerevisiae S288C
Subsystem of Model Exported from COBRA Toolbox (rangel10/tesis-repo), a genome-scale metabolic model of Saccharomyces cerevisiae S288C. It holds 19 reactions and 12 genes.

1. L-allo-threonine dehydrogenase (ATHRDHr), EC 1.1.1.381
   L-Allo-threonine + Nicotinamide adenine dinucleotide phosphate <-> L-2-Amino-3-oxobutanoate + H+ + Nicotinamide adenine dinucleotide phosphate - reduced  (cytoplasm)
   Genes: ORA1

2. L-2-amino-3-oxobutanoate decarboxylation (spontaneous) (AOBUTDs), EC 1.1.1.381
   L-2-Amino-3-oxobutanoate + H+ -> Aminoacetone + CO2  (cytoplasm)

3. Glycine C-acetyltransferase (GLYAT), EC 2.3.1.29, 2.3.1.37
   L-2-Amino-3-oxobutanoate + Coenzyme A -> Acetyl-CoA + Glycine  (cytoplasm)

4. 4-Hydroxy-L-threonine synthase (4HTHRS), EC 4.2.3, 4.2.3.1
   H2O + O-Phospho-4-hydroxy-L-threonine -> 4-Hydroxy-L-threonine + Phosphate  (cytoplasm)
   Genes: THR4

5. 2 aminoadipate transaminase (AATA), EC 2.6.1.39
   2 Oxoadipate + L-Glutamate <-> L 2 Aminoadipate + 2-Oxoglutarate  (cytoplasm)

6. L aminoadipate semialdehyde dehydrogenase  NADPH (AASAD1), EC 1.2.1.95, 1.2.1.
   L 2 Aminoadipate + ATP + H+ + Nicotinamide adenine dinucleotide phosphate - reduced -> L 2 Aminoadipate 6 semialdehyde + AMP + Diphosphate + Nicotinamide adenine dinucleotide phosphate  (cytoplasm)
   Genes: LYS2 and LYS5

7. Saccharopine dehydrogenase  NADP  L glutamate forming (SACCD1), EC 1.5.1.10, 1.5.1.9
   L 2 Aminoadipate 6 semialdehyde + L-Glutamate + H+ + Nicotinamide adenine dinucleotide phosphate - reduced <-> H2O + Nicotinamide adenine dinucleotide phosphate + L Saccharopine  (cytoplasm)
   Genes: LYS9

8. Saccharopine dehydrogenase  NAD  L lysine forming (SACCD2), EC 1.5.1.7
   H2O + Nicotinamide adenine dinucleotide + L Saccharopine <-> 2-Oxoglutarate + H+ + L-Lysine + Nicotinamide adenine dinucleotide - reduced  (cytoplasm)
   Genes: LYS1

9. L aminoadipate semialdehyde dehydrogenase  NADH (AASAD2), EC 1.2.1.31
   L 2 Aminoadipate + ATP + H+ + Nicotinamide adenine dinucleotide - reduced -> L 2 Aminoadipate 6 semialdehyde + AMP + Nicotinamide adenine dinucleotide + Diphosphate  (cytoplasm)
   Genes: LYS2 and LYS5

10. 2 methylcitrate dehydratase  mitochondrial (MCITDm)
   2 Hydroxybutane 1 2 4 tricarboxylate <-> But 1 ene 1 2 4 tricarboxylate + H2O  (mitochondrion)

11. Homoacontinate hydratase  mitochondrial (HACNHm), EC 4.2.1.114, 4.2.1.36
   But 1 ene 1 2 4 tricarboxylate + H2O <-> Homoisocitrate  (mitochondrion)
   Genes: LYS4

12. Homoisocitrate dehydrogenase (HICITDm), EC 1.1.1.155, 1.1.1.286, 1.1.1.87
   Homoisocitrate + Nicotinamide adenine dinucleotide <-> H+ + Nicotinamide adenine dinucleotide - reduced + Oxaloglutarate  (mitochondrion)
   Genes: LYS12

13. Non enzymatic reaction (OXAGm), EC 1.1.1.286, 1.1.1.87
   H+ + Oxaloglutarate <-> 2 Oxoadipate + CO2  (mitochondrion)

14. L-allo-Threonine Aldolase (THRA2)
   L-Allo-threonine -> Acetaldehyde + Glycine  (cytoplasm)
   Genes: GLY1

15. L threonine deaminase  mitochondrial (THRD_Lm), EC 4.3.1.19
   L-Threonine -> 2-Oxobutanoate + Ammonium  (mitochondrion)
   Genes: ILV1

16. 2 Oxobutanoate dehydrogenase (OBDHm)
   2-Oxobutanoate + Coenzyme A + Nicotinamide adenine dinucleotide -> CO2 + Propanoyl-CoA + Nicotinamide adenine dinucleotide - reduced  (mitochondrion)

17. Threonine synthase (THRS), EC 4.2.3.1
   H2O + O-Phospho-L-homoserine -> Phosphate + L-Threonine  (cytoplasm)
   Genes: THR4

18. Threonine aldolase (THRA), EC 4.1.2.48, 4.1.2.5
   L-Threonine -> Acetaldehyde + Glycine  (cytoplasm)
   Genes: GLY1

19. L-threonine deaminase (THRD_L), EC 4.3.1.19
   L-Threonine -> 2-Oxobutanoate + Ammonium  (cytoplasm)
   Genes: CHA1 or SRY1